One subsystem of AGORA2 Escherichia coli 5905, a genome-scale metabolic model of Escherichia coli 5905, version 2.01: 4 reactions and 7 genes.

1. Diphosphomevalonate Decarboxylase, Cytosol
   (R)-5-Diphosphomevalonate + ATP => ADP + CO2 + Isopentenyl diphosphate + phosphate  (cytosol)
   Genes: WP_000137657.1

2. Isopentenyl-Diphosphate D-Isomerase, EC 5.3.3.2
   Isopentenyl diphosphate <=> Dimethylallyl diphosphate  (cytosol)
   Genes: WP_001192814.1 or BE22_RS06755

3. (2E,6E)-farnesyl-diphosphate diphosphate-lyase(alpha-farnesene-forming)
   Farnesyl diphosphate <=> alpha-Farnesene + Diphosphate  (cytosol)
   Genes: BE22_RS09570 or WP_001297933.1

4. Mevalonate Kinase (ATP) Cytosol
   ATP + (R)-mevalonate => (R)-5-phosphonatomevalonate(3-) + ADP + H+  (cytosol)
   Genes: BE22_RS09435 or WP_001219315.1

Genes: WP_000137657.1, BE22_RS09570, WP_001297933.1, WP_001192814.1, BE22_RS06755, BE22_RS09435, WP_001219315.1

Subsystem: Squalene and cholesterol synthesis